Murein Recycling in an organism or community that the file does not name
Subsystem of 121 (SBRG/bigg_models), a genome-scale metabolic model of an organism or community that the file does not name. It holds 37 reactions and 28 genes.

- H2O + two disacharide linked murein units, tripeptide crosslinked tetrapeptide (A2pm->D-ala) (middle of chain) → two linked disacharide tetrapeptide and tripeptide murein units (uncrosslinked, middle of chain) in the periplasm. Murein D,D-endopeptidase (murein3px4p) (periplasm), encoded by E2348C_3461 or E2348C_2468 or E2348C_2281.
- two linked disacharide tetrapeptide and tripeptide murein units (uncrosslinked, middle of chain) → N-Acetyl-D-glucosamine(anhydrous)N-Acetylmuramyl-tripeptide + N-Acetyl-D-glucosamine(anhydrous)N-Acetylmuramyl-tetrapeptide in the periplasm. Murein lytic transglycosylase (murein4p3p) (periplasm), encoded by E2348C_1312 or E2348C_2835 or E2348C_3216 or E2348C_4692 or E2348C_3080 or E2348C_2964.
- N-Acetyl-D-glucosamine(anhydrous)N-Acetylmuramyl-tripeptide + H2O → N-Acetyl-D-glucosamine(anhydrous)N-Acetylmuramic acid + L-alanine-D-glutamate-meso-2,6-diaminoheptanedioate in the periplasm. N-Acetyl-D-glucosamine(anhydrous)N-Acetylmuramyl-tripeptide amidase (periplasm), encoded by E2348C_2619 or E2348C_3086 or E2348C_4492.
- H2O [cytosol] + ATP [cytosol] + L-alanine-D-glutamate-meso-2,6-diaminoheptanedioate [periplasm] → H+ [cytosol] + ADP [cytosol] + Phosphate [cytosol] + L-alanine-D-glutamate-meso-2,6-diaminoheptanedioate [cytosol]. Tripeptide (LalaDgluMdap) transport via ABC system (periplasm), encoded by E2348C_1523 and E2348C_1370 and E2348C_1371 and E2348C_1372 and E2348C_1373.
- H2O + L-alanine-D-glutamate-meso-2,6-diaminoheptanedioate → L-alanine-D-glutamate + meso-2,6-Diaminoheptanedioate in the cytosol. L-alanyl-gamma-D-glutamyl-meso-diaminopimelate hydrolase, encoded by E2348C_1519.
- L-alanine-D-glutamate ⇌ L-alanine-L-glutamate in the cytosol. L-alanyl-gamma-glutamate epimerase (EC 5.1.1.20), encoded by E2348C_1518.
- L-alanine-L-glutamate + H2O → L-Glutamate + L-Alanine in the cytosol. L-alanyl-gamma-L-glutamate peptidase (EC 3.4.13.18), encoded by E2348C_0230.
- UDP-N-acetylmuramate + ATP + L-alanine-D-glutamate-meso-2,6-diaminoheptanedioate → UDP-N-acetylmuramoyl-L-alanyl-D-gamma-glutamyl-meso-2,6-diaminopimelate + Phosphate + H+ + ADP in the cytosol. UDP-N-acetylmuramate:L-alanyl-gamma-D-glutamyl-meso-diaminopimelate ligase, encoded by E2348C_4559.
- H+ [periplasm] + N-Acetyl-D-glucosamine(anhydrous)N-Acetylmuramic acid [periplasm] → N-Acetyl-D-glucosamine(anhydrous)N-Acetylmuramic acid [cytosol] + H+ [cytosol]. GlcNAc-anhMurNAc transport in via proton symport (periplasm), encoded by E2348C_0368.
- N-Acetyl-D-glucosamine(anhydrous)N-Acetylmuramic acid + H2O → N-Acetyl-D-glucosamine + 1,6-anhydrous-N-Acetylmuramate in the cytosol. N-Acetyl-D-glucosamine(anhydrous)N-Acetylmuramyl beta -1,4-N-acetylglucosaminidase, encoded by E2348C_1199.
- N-Acetyl-D-glucosamine + ATP → ADP + H+ + N-Acetyl-D-glucosamine 6-phosphate in the cytosol. N-acetylglucosamine kinase (EC 2.7.1.59), encoded by E2348C_1211.
- 1,6-anhydrous-N-Acetylmuramate + H2O + ATP → N-acetylmuramate 6-phosphate + ADP + H+ in the cytosol. 1,6-anhydrous-N-Acetylmuramate kinase, encoded by E2348C_1727.
- N-Acetyl-D-glucosamine(anhydrous)N-Acetylmuramyl-tripeptide [periplasm] + H+ [periplasm] → H+ [cytosol] + N-Acetyl-D-glucosamine(anhydrous)N-Acetylmuramyl-tripeptide [cytosol]. GlcNAc-anhMurNAc tripeptide transport in via proton symport (periplasm), encoded by E2348C_0368.
- N-Acetyl-D-glucosamine(anhydrous)N-Acetylmuramyl-tripeptide + H2O → L-alanine-D-glutamate-meso-2,6-diaminoheptanedioate + N-Acetyl-D-glucosamine(anhydrous)N-Acetylmuramic acid in the cytosol. N-Acetyl-D-glucosamine(anhydrous)N-Acetylmuramyl-tripeptide amidase, encoded by E2348C_0113.
- N-Acetyl-D-glucosamine(anhydrous)N-Acetylmuramyl-tripeptide + H2O → N-Acetyl-D-glucosamine + 1,6-anhydrous-N-Acetylmuramyl-tripeptide in the cytosol. N-Acetyl-D-glucosamine(anhydrous)N-Acetylmuramyl-tripeptide beta -1,4-N-acetylglucosaminidase, encoded by E2348C_1199.
- 1,6-anhydrous-N-Acetylmuramyl-tripeptide + H2O → L-alanine-D-glutamate-meso-2,6-diaminoheptanedioate + 1,6-anhydrous-N-Acetylmuramate in the cytosol. Anhydrous-N-Acetylmuramyl-tripeptide amidase, encoded by E2348C_0113.
- H2O + N-Acetyl-D-glucosamine(anhydrous)N-Acetylmuramyl-tetrapeptide → L-alanine-D-glutamate-meso-2,6-diaminoheptanedioate-D-alanine + N-Acetyl-D-glucosamine(anhydrous)N-Acetylmuramic acid in the periplasm. N-Acetyl-D-glucosamine(anhydrous)N-Acetylmuramyl-tetrapeptide amidase (periplasm), encoded by E2348C_2619 or E2348C_3086 or E2348C_4492.
- H2O + L-alanine-D-glutamate-meso-2,6-diaminoheptanedioate-D-alanine → L-alanine-D-glutamate-meso-2,6-diaminoheptanedioate + D-Alanine in the periplasm. Tetrapeptide L,D-carboxypeptidase (periplasm), no gene assigned.
- L-alanine-D-glutamate-meso-2,6-diaminoheptanedioate-D-alanine [periplasm] + ATP [cytosol] + H2O [cytosol] → ADP [cytosol] + L-alanine-D-glutamate-meso-2,6-diaminoheptanedioate-D-alanine [cytosol] + H+ [cytosol] + Phosphate [cytosol]. Tetrapeptide (LalaDgluMdapDala) transport via ABC system (periplasm), encoded by E2348C_1369 and E2348C_1370 and E2348C_1371 and E2348C_1372 and E2348C_1373.
- L-alanine-D-glutamate-meso-2,6-diaminoheptanedioate-D-alanine + H2O → L-alanine-D-glutamate-meso-2,6-diaminoheptanedioate + D-Alanine in the cytosol. Tetrapeptide L,D-carboxypeptidase, encoded by E2348C_1311.
- ATP + L-alanine-D-glutamate-meso-2,6-diaminoheptanedioate-D-alanine + UDP-N-acetylmuramate → ADP + Phosphate + H+ + UDP-N-acetylmuramoyl-L-alanyl-D-gamma-glutamyl-meso-2,6-diaminopimelate-D-alanine in the cytosol. UDP-N-acetylmuramate:L-alanyl-gamma-D-glutamyl-meso-diaminopimelate-D-alanine ligase, encoded by E2348C_4559.
- H2O + UDP-N-acetylmuramoyl-L-alanyl-D-gamma-glutamyl-meso-2,6-diaminopimelate-D-alanine → UDP-N-acetylmuramoyl-L-alanyl-D-gamma-glutamyl-meso-2,6-diaminopimelate + D-Alanine in the cytosol. UDP-N-acetylmuramoyl-L-alanyl-D-gamma-glutamyl-meso-2,6-diaminopimelate-D-alanine L,D-carboxypeptidase, encoded by E2348C_1311.
- H2O + N-Acetyl-D-glucosamine(anhydrous)N-Acetylmuramyl-tetrapeptide → D-Alanine + N-Acetyl-D-glucosamine(anhydrous)N-Acetylmuramyl-tripeptide in the periplasm. N-Acetyl-D-glucosamine(anhydrous)N-Acetylmuramyl-tetrapeptide L,D-carboxypeptidase (periplasmic), no gene assigned.
- H+ [periplasm] + N-Acetyl-D-glucosamine(anhydrous)N-Acetylmuramyl-tetrapeptide [periplasm] → N-Acetyl-D-glucosamine(anhydrous)N-Acetylmuramyl-tetrapeptide [cytosol] + H+ [cytosol]. GlcNAc-anhMurNAc tetrapeptide transport in via proton symport (periplasm), encoded by E2348C_0368.
- H2O + N-Acetyl-D-glucosamine(anhydrous)N-Acetylmuramyl-tetrapeptide → L-alanine-D-glutamate-meso-2,6-diaminoheptanedioate-D-alanine + N-Acetyl-D-glucosamine(anhydrous)N-Acetylmuramic acid in the cytosol. N-Acetyl-D-glucosamine(anhydrous)N-Acetylmuramyl-tetrapeptide amidase, encoded by E2348C_0113.
- H2O + N-Acetyl-D-glucosamine(anhydrous)N-Acetylmuramyl-tetrapeptide → N-Acetyl-D-glucosamine(anhydrous)N-Acetylmuramyl-tripeptide + D-Alanine in the cytosol. N-Acetyl-D-glucosamine(anhydrous)N-Acetylmuramyl-tetrapeptide L,D-carboxypeptidase, encoded by E2348C_1311.
- N-Acetyl-D-glucosamine(anhydrous)N-Acetylmuramyl-tetrapeptide + H2O → 1,6-anhydrous-N-Acetylmuramyl-tetrapeptide + N-Acetyl-D-glucosamine in the cytosol. N-Acetyl-D-glucosamine(anhydrous)N-Acetylmuramyl-tetrapeptide beta -1,4-N-acetylglucosaminidase, encoded by E2348C_1199.
- 1,6-anhydrous-N-Acetylmuramyl-tetrapeptide + H2O → L-alanine-D-glutamate-meso-2,6-diaminoheptanedioate-D-alanine + 1,6-anhydrous-N-Acetylmuramate in the cytosol. Anhydrous-N-Acetylmuramyl-tetrapeptide amidase, encoded by E2348C_0113.
- H2O + 1,6-anhydrous-N-Acetylmuramyl-tetrapeptide → D-Alanine + 1,6-anhydrous-N-Acetylmuramyl-tripeptide in the cytosol. Anhydrous-N-Acetylmuramyl-tetrapeptide L,D-carboxypeptidase, encoded by E2348C_1311.
- two disacharide linked murein units, pentapeptide crosslinked tetrapeptide (A2pm->D-ala) (middle of chain) + H2O → two linked disacharide pentapeptide and tetrapeptide murein units (uncrosslinked, middle of chain) in the periplasm. Murein D,D-endopeptidase (murein5px4p) (periplasm), encoded by E2348C_3461 or E2348C_2468 or E2348C_2281.
- H2O + three disacharide linked murein units (tetrapeptide crosslinked tetrapeptide (A2pm->D-ala) & tetrapeptide corsslinked tetrapeptide (A2pm->D-ala)) (middle of chain) → three disacharide linked murein units (tetrapeptide crosslinked tetrapeptide (A2pm->D-ala), one uncrosslinked tetrapaptide) (middle of chain) in the periplasm. Murein D,D-endopeptidase (murein4px4px4p) (periplasm), encoded by E2348C_3461 or E2348C_2468 or E2348C_2281.
- three disacharide linked murein units (tetrapeptide crosslinked tetrapeptide (A2pm->D-ala), one uncrosslinked tetrapaptide) (middle of chain) → two disacharide linked murein units, tetrapeptide corsslinked tetrapeptide (A2pm->D-ala) (middle of chain) + N-Acetyl-D-glucosamine(anhydrous)N-Acetylmuramyl-tetrapeptide in the periplasm. Murein lytic transglycosylase (murein4px4p4p) (periplasm), encoded by E2348C_2964 or E2348C_1312 or E2348C_3216 or E2348C_2835 or E2348C_4692 or E2348C_3080.
- H2O + two disacharide linked murein units, tetrapeptide corsslinked tetrapeptide (A2pm->D-ala) (middle of chain) → two linked disacharide tetrapeptide murein units (uncrosslinked, middle of chain) in the periplasm. Murein D,D-endopeptidase (murein4px4p) (periplasm), encoded by E2348C_3461 or E2348C_2468 or E2348C_2281.
- two linked disacharide tetrapeptide murein units (uncrosslinked, middle of chain) → 2 N-Acetyl-D-glucosamine(anhydrous)N-Acetylmuramyl-tetrapeptide in the periplasm. Murein lytic transglycosylase (murein4p4p) (periplasm), encoded by E2348C_2835 or E2348C_3216 or E2348C_4692 or E2348C_3080 or E2348C_2964 or E2348C_1312.
- H2O + two disacharide linked murein units, tripeptide crosslinked tripeptide (A2pm->A2pm) (middle of chain) → two linked disacharide tripeptide murein units (uncrosslinked, middle of chain) in the periplasm. Murein L,D-endopeptidase (murein3px3p) (periplasm), no gene assigned.
- two linked disacharide tripeptide murein units (uncrosslinked, middle of chain) → 2 N-Acetyl-D-glucosamine(anhydrous)N-Acetylmuramyl-tripeptide in the periplasm. Murein lytic transglycosylase (murein3p3p) (periplasm), encoded by E2348C_1312 or E2348C_3216 or E2348C_2835 or E2348C_4692 or E2348C_3080 or E2348C_2964.
- H2O + two disacharide linked murein units, pentapeptide corsslinked tripeptide (A2pm->A2pm) (middle of chain) → two linked disacharide pentapeptide and tripeptide murein units (uncrosslinked, middle of chain) in the periplasm. Murein L,D-endopeptidase (murein5px3p) (periplasm), no gene assigned.